Methane metabolism in Clostridium cellulovorans (strain ATCC 35296 / DSM 3052 / OCM 3 / 743B)
Subsystem of Path2Models BMID000000141134, a genome-scale metabolic model of Clostridium cellulovorans (strain ATCC 35296 / DSM 3052 / OCM 3 / 743B). It holds 30 reactions and 55 genes.
The model assigns no subsystems; reactions are grouped by the KEGG pathway of their KEGG reaction, so a group may be only a fragment of its pathway. Arrows are two-way because the pipeline did not curate directions.

- D-fructofuranose 1,6-bisphosphate(4-) ⇌ D-glyceraldehyde 3-phosphate + glycerone phosphate in the intracellular. D-fructose-1,6-bisphosphate D-glyceraldehyde-3-phosphate-lyase (glycerone-phosphate-forming) (EC 4.1.2.13), encoded by Clocel_0553 or MetaCyc_GIXD_590_MONOMER. KEGG R01068, R01070.
- H(+) + ADP + glycerone phosphate ⇌ ATP + glycerone in the intracellular. ATP:glycerone phosphotransferase (EC 2.7.1.29), encoded by Clocel_1991 or MetaCyc_GIXD_2055_MONOMER. KEGG R01011.
- H(+) + D-fructofuranose 1,6-bisphosphate(4-) + ADP ⇌ ATP + beta-D-fructofuranose 6-phosphate(2-) in the intracellular. ATP:D-fructose-6-phosphate 1-phosphotransferase (EC 2.7.1.11), encoded by Clocel_0388 or Clocel_1603 or Clocel_2901 or Clocel_1463 or MetaCyc_GIXD_425_MONOMER or MetaCyc_GIXD_1662_MONOMER or MetaCyc_GIXD_2983_MONOMER. KEGG R00756, R04779.
- H2O + D-fructofuranose 1,6-bisphosphate(4-) ⇌ beta-D-fructofuranose 6-phosphate(2-) + phosphate in the intracellular. D-Fructose-1,6-bisphosphate 1-phosphohydrolase (EC 3.1.3.11), encoded by Clocel_1463 or Clocel_0388 or Clocel_1603 or Clocel_2901 or MetaCyc_GIXD_1522_MONOMER. KEGG R00762, R04780.
- 2-oxoglutarate + O-phospho-L-serine ⇌ 3-phospho-hydroxypyruvate + L-glutamate in the intracellular. 3-Phosphoserine:2-oxoglutarate aminotransferase (EC 2.6.1.52), encoded by Clocel_2029 or MetaCyc_GIXD_2093_MONOMER. KEGG R04173.
- H(+) + NADH(2-) + 3-phospho-hydroxypyruvate ⇌ 3-phospho-D-glycerate + NAD(+) in the intracellular. 3-Phospho-D-glycerate:NAD+ 2-oxidoreductase (EC 1.1.1.95), encoded by Clocel_2018 or MetaCyc_GIXD_2082_MONOMER. KEGG R01513.
- 3-phospho-D-glycerate ⇌ 2-phospho-D-glycerate in the intracellular. 2-Phospho-D-glycerate 2,3-phosphomutase (EC 5.4.2.1, 5.4.2.4), encoded by Clocel_0237 or Clocel_0722 or Clocel_2203 or Clocel_3764 or MetaCyc_GIXD_274_MONOMER or MetaCyc_GIXD_2268_MONOMER or MetaCyc_GIXD_2538_MONOMER or MetaCyc_GIXD_3852_MONOMER or MetaCyc_GIXD_759_MONOMER. KEGG R01518.
- H2O + phosphoenolpyruvate ⇌ 2-phospho-D-glycerate in the intracellular. 2-phospho-D-glycerate hydro-lyase (phosphoenolpyruvate-forming) (EC 4.2.1.11), encoded by Clocel_0730 or MetaCyc_GIXD_767_MONOMER. KEGG R00658.
- H(+) + NADH(2-) + 3-hydroxypyruvate ⇌ D-glycerate + NAD(+) in the intracellular. D-Glycerate:NAD+ 2-oxidoreductase (EC 1.1.1.26, 1.1.1.29, 1.1.1.79, 1.1.1.81), encoded by Clocel_0642. KEGG R01388.
- H(+) + NADH(2-) + S-formylglutathionate(1-) ⇌ S-(hydroxymethyl)glutathione(1-) + NAD(+) in the intracellular. S-(hydroxymethyl)glutathione dehydrogenase (EC 1.-.-.-, 1.1.1.284), encoded by Clocel_3267. KEGG R06983.
- formaldehyde + glutathione ⇌ S-(hydroxymethyl)glutathione(1-) in the intracellular. S-(hydroxymethyl)glutathione synthase (EC 4.4.1.22), no gene assigned. KEGG R06982.
- H(+) + NADH(2-) + 3-sulfonatopyruvate(2-) ⇌ (R)-3-sulfolactate + NAD(+) in the intracellular. (R)-2-hydroxyacid:NAD+ oxidoreductase (EC 1.1.1.-, 1.1.1.272, 1.1.1.337), encoded by MetaCyc_GIXD_3403_MONOMER. KEGG R07136.
- H(+) + NADH(2-) + oxaloacetate ⇌ NAD(+) + (S)-malate in the intracellular. (S)-malate:NAD+ oxidoreductase (EC 1.1.1.299, 1.1.1.37, 1.1.1.38), encoded by MetaCyc_GIXD_1592_MONOMER. KEGG R00342.
- formate + NAD(+) ⇌ NADH(2-) + CO(2) in the intracellular. Formate:NAD+ oxidoreductase (EC 1.2.1.2), no gene assigned. KEGG R00519.
- H(+) + oxaloacetate + phosphate ⇌ CO(2) + H2O + phosphoenolpyruvate in the intracellular. phosphate:oxaloacetate carboxy-lyase (adding phosphate;phosphoenolpyruvate-forming) (EC 4.1.1.31), encoded by Clocel_1149. KEGG R00345.
- CO(2) + reduced ferredoxin ⇌ oxidized ferredoxin + H2O + carbon monoxide(1+) in the intracellular. carbon-monoxide,water:ferredoxin oxidoreductase (EC 1.2.7.4), encoded by Clocel_0365 or Clocel_1516 or Clocel_2586 or Clocel_2587 or Clocel_4231. KEGG R07157.
- H(+) + acetyl-CoA(4-) + 5,6,7,8-tetrahydromethanopterin(3-) ⇌ CoA + 5-methyl-5,6,7,8-tetrahydromethanopterin + carbon monoxide(1+) in the intracellular. carbon monoxide dehydrogenase/acetyl-CoA synthase (CODH/ACS) (EC 1.2.7.4, 1.2.99.2, 2.1.1.245, 2.3.1.-, 2.3.1.169), encoded by Clocel_0365 or Clocel_1516 or Clocel_2586 or Clocel_2587 or Clocel_4231. KEGG R09096.
- H(+) + CO(2) + reduced ferredoxin + acetyl-CoA(4-) ⇌ CoA + oxidized ferredoxin + pyruvate in the intracellular. pyruvate:ferredoxin 2-oxidoreductase (CoA-acetylating) (EC 1.2.7.-, 1.2.7.1), encoded by Clocel_1684 or Clocel_2840 or Clocel_1176 or Clocel_1811 or MetaCyc_GIXD_1744_MONOMER or MetaCyc_GIXD_2921_MONOMER. KEGG R01196.
- H2O + pyruvate + ATP ⇌ 2 H(+) + AMP + phosphoenolpyruvate + phosphate in the intracellular. ATP:pyruvate,water phosphotransferase (EC 2.7.9.2), encoded by Clocel_0389 or MetaCyc_GIXD_1512_MONOMER. KEGG R00199.
- formate + NADP(+) ⇌ CO(2) + NADPH in the intracellular. formate:NADP+ oxidoreductase (EC 1.2.1.2, 1.2.1.43), no gene assigned. KEGG R00134.
- CoA + acetyl phosphate(2-) ⇌ acetyl-CoA(4-) + phosphate in the intracellular. acetyl-CoA:phosphate acetyltransferase (EC 2.3.1.8), encoded by Clocel_1891 or MetaCyc_GIXD_1951_MONOMER. KEGG R00230.
- diphosphate(3-) + AMP + acetyl-CoA(4-) ⇌ CoA + acetate + ATP in the intracellular. Acetate:CoA ligase (AMP-forming) (EC 6.2.1.1), encoded by MetaCyc_GIXD_926_MONOMER. KEGG R00235.
- acetyl phosphate(2-) + ADP ⇌ acetate + ATP in the intracellular. ATP:acetate phosphotransferase (EC 2.7.2.1, 2.7.2.15), encoded by Clocel_1892 or MetaCyc_GIXD_1952_MONOMER. KEGG R00315.
- H2O + O-phospho-L-serine ⇌ L-serine + phosphate in the intracellular. O-phospho-L-serine phosphohydrolase (EC 3.1.3.2, 3.1.3.26, 3.1.3.3, 3.1.3.8), no gene assigned. KEGG R00582.
- (6R)-5,10-methylenetetrahydrofolate + H2O + glycine ⇌ L-serine + (6S)-5,6,7,8-tetrahydrofolate in the intracellular. 5,10-Methylenetetrahydrofolate:glycine hydroxymethyltransferase (EC 2.1.2.1), encoded by Clocel_1805 or MetaCyc_GIXD_4395_MONOMER or MetaCyc_GIXD_1077_MONOMER or MetaCyc_GIXD_1865_MONOMER. KEGG R00945.
- H2O + glycine + 5,10-methylenetetrahydromethanopterin(3-) ⇌ L-serine + 5,6,7,8-tetrahydromethanopterin(3-) in the intracellular. 5,10-methylenetetrahydromethanopterin:glycine hydroxymethyltransferase (EC 2.1.2.-, 2.1.2.1), encoded by Clocel_1805. KEGG R09099.
- L-serine + glyoxylate ⇌ glycine + 3-hydroxypyruvate in the intracellular. L-Serine:glyoxylate aminotransferase (EC 2.6.1.45), encoded by Clocel_1805. KEGG R00588.
- methyl-CoM(1-) + dimethylaminium ⇌ trimethylamine + coenzyme M in the intracellular. Trimethylamine methyltransferase (EC 2.1.1.247, 2.1.1.250), encoded by Clocel_1249. KEGG R09124.
- NH4(+) + methyl-CoM(1-) ⇌ methylammonium + coenzyme M in the intracellular. monomethylamine:5-hydroxybenzimidazolylcobamide Co-methyltransferase (EC 2.1.1.247, 2.1.1.248), encoded by Clocel_1249. KEGG R09998.
- coenzyme M + dimethylaminium ⇌ methylammonium + methyl-CoM(1-) in the intracellular. dimethylamine:5-hydroxybenzimidazolylcobamide Co-methyltransferase (EC 2.1.1.247, 2.1.1.249), encoded by Clocel_1249. KEGG R09999.